Chlorocyclohexane and chlorobenzene degradation in Piscibacillus halophilus
Subsystem of 571933.10 (emmamglass/ProbioticsAndWomensHealth), a genome-scale metabolic model of Piscibacillus halophilus. It holds 10 reactions and 7 genes.
The model file names no subsystems; reactions are grouped by the subsystem or pathway that their identifiers have in BiGG, VMH, KEGG or MetaCyc, so a group may be only a fragment of its pathway.
Identifiers like spos:DV702_11175 are KEGG genes, often of other species, which seem to stand in for this genome's matching genes.

- 4-Chlorocatechol + O2 -> 3-Chloro-cis,cis-muconate + 2 H+ in the cytosol. rxn02969 (EC 1.13.11.1), encoded by spos:DV702_11175.
- H+ + 3-Chloro-cis,cis-muconate <-> Protoanemonin + CO2 + Cl- in the cytosol. rxn03691 (EC 5.5.1.1), encoded by ccjz:ccrud_10690 or spos:DV702_11215.
- 2,6-Dichlorohydroquinone + H2O + O2 <-> 2-Chloromaleylacetate + 2 H+ + Cl- in the cytosol. 26DICHDIOX-RXN (EC 1.13.11.-), encoded by sch:Sphch_4024 or bcen:DM39_4113.
- H2O + Protoanemonin <-> cis-Acetylacrylate + H+ in the cytosol. Protoanemonin lactonohydrolase (EC 3.1.1.45), encoded by coq:D9V35_08515.
- Tetrachloro-1,2-benzenediol + O2 -> Tetrachloro-cis,cis-muconate + H+ in the cytosol. tetrachlorocatechol:oxygen 1,2-oxidoreductase (EC 1.13.11.1), encoded by spos:DV702_11175.
- trans-4-Carboxymethylenebut-2-en-4-olide + H2O <-> Maleylacetate + H+ in the cytosol. 4-carboxymethylenebut-2-en-4-olide lactonohydrolase (EC 3.1.1.45), encoded by coq:D9V35_08515.
- 4-Carboxymethylenebut-2-en-4-olide + H2O <-> H+ + Maleylacetate in the cytosol. 4-Carboxymethylenebut-2-en-4-olide lactonohydrolase (EC 3.1.1.45), encoded by coq:D9V35_08515.
- 2,5-Dichloro-carboxymethylenebut-2-en-4-olide + H2O -> 2,5-Dichloro-4-oxohex-2-enedioate + H+ in the cytosol. 4-carboxymethylenebut-2-en-4-olide lactonohydrolase (EC 3.1.1.45), encoded by coq:D9V35_08515.
- 2,3,5-Trichlorodienelactone + H2O -> 2,3,5-Trichloromaleylacetate + H+ in the cytosol. 2,3,5-trichlorodienelactone lactonohydrolase (EC 3.1.1.45), encoded by coq:D9V35_08515.
- O2 + 4-Chlorocatechol -> 5-Chloro-2-hydroxymuconic semialdehyde + H+ in the cytosol. rxn03706 (EC 1.13.11.2), encoded by bhk:B4U37_05595.